521006.8 (emmamglass/PATHGENN): Cysteine and methionine metabolism
Organism: Neisseria gonorrhoeae NCCP11945
22 reactions and 36 genes.
The model file names no subsystems; reactions are grouped by the subsystem or pathway that their identifiers have in BiGG, VMH, KEGG or MetaCyc, so a group may be only a fragment of its pathway.
Gene identifiers with a prefix, such as ngk:NGK_0866, appear to be sequence matches in KEGG and can belong to other species.

1. Homoserine O-Succinyltransferase, EC 2.3.1.46
   Succinyl-CoA + L-Homoserine -> CoA + O-Succinyl-L-homoserine  (cytosol)
   Genes: ngk:NGK_0866 or mcub:MCBB_1047 or tas:TASI_1417

2. Acetyl-CoA:L-homoserine O-acetyltransferase, EC 2.3.1.31
   Acetyl-CoA + L-Homoserine -> O-Acetyl-L-homoserine + CoA  (cytosol)
   Genes: ngk:NGK_0866 or mcub:MCBB_1047 or tas:TASI_1417

3. L-Cystine L-Cysteine-Lyase (Deaminating), EC 4.4.1.1, 4.4.1.8
   L-Cystine + H2O <-> Thiocysteine + NH3 + Pyruvate  (cytosol)
   Genes: ngk:NGK_0546

4. 3-Mercaptopyruvate:cyanide sulfurtransferase, EC 2.8.1.2
   Mercaptopyruvate + Sulfite <-> Pyruvate + H2S2O3  (cytosol)
   Genes: bri:FDF13_08965

5. Beta-cystathionase, EC 4.4.1.8
   (2R)-2-azaniumyl-4-{[(2R)-2-azaniumyl-2-carboxylatoethyl]sulfanyl}butanoate + H2O -> Homocysteine + NH3 + Pyruvate  (cytosol)
   Genes: ngk:NGK_0546

6. 5-Methyltetrahydropteroyltriglutamate---Homocysteine S-Methyltransferase, EC 2.1.1.14
   5-Methyltetrahydropteroyltri-L-glutamate + Homocysteine -> Tetrahydropteroyltri-L-glutamate + L-Methionine  (cytosol)
   Genes: ngo:NGO0928

7. L-methionine:oxidized-thioredoxin S-oxidoreductase, EC 1.8.4.13, 1.8.4.14
   H2O + L-Methionine + trdox <-> L-Methionine S-oxide + trdrd  (cytosol)
   Genes: ngk:NGK_0025

8. 2-keto-4-methylthiobutyrate transamination, EC 2.6.1.5, 2.6.1.57
   4-methylthio 2-oxobutyrate + L-Glutamate <-> 2-Oxoglutarate + L-Methionine  (cytosol)
   Genes: ngo:NGO1329

9. L-Cysteate:2-oxoglutarate aminotransferase, EC 2.6.1.1
   L-Cysteate + 2-Oxoglutarate <-> 3-Sulfopyruvate + L-Glutamate  (cytosol)
   Genes: ngk:NGK_1713

10. 3-Sulfino-L-Alanine:2-Oxoglutarate Aminotransferase, EC 2.6.1.1
   3-Sulfinoalanine + 2-Oxoglutarate <-> 3-Sulfinopyruvate + L-Glutamate  (cytosol)
   Genes: ngk:NGK_1713

11. CGT, EC 2.6.1.1, 2.6.1.3
   L-Glutamate + Mercaptopyruvate <-> 2-Oxoglutarate + L-Cysteine  (cytosol)
   Genes: ngk:NGK_1713

12. L-Cysteine Hydrogen-Sulfide-Lyase (Deaminating; Pyruvate-Forming), EC 4.1.99.1, 4.4.1.1, 4.4.1.28
   H2O + L-Cysteine -> NH3 + Pyruvate + H+ + H2S  (cytosol)
   Genes: ngk:NGK_0546

13. Cysteine Synthase, EC 2.5.1.47, 2.5.1.65
   H2S + O-Acetyl-L-serine -> Acetate + L-Cysteine  (cytosol)
   Genes: pfla:Pflav_073950 or ngk:NGK_0494 or salo:EF888_15515

14. Methionine Adenosyltransferase, EC 2.5.1.6
   H2O + ATP + L-Methionine -> Phosphate + PPi + S-Adenosyl-L-methionine + H+  (cytosol)
   Genes: ngk:NGK_0150

15. DNA (cytosine-5-)-methyltransferase, EC 2.1.1.37
   DNA cytosine + S-Adenosyl-L-methionine <-> DNA 5-methylcytosine + S-Adenosyl-homocysteine + H+  (cytosol)
   Genes: ngo:NGO1795 or ngo:NGO1209 or azi:AzCIB_0130 or ngk:NGK_2249 or ngk:NGK_0932 or mani:DP067_03585 or ngk:NGK_0450 or ngo:NGO0365 or amij:EQM06_00700 or ngk:NGK_1962 or nmc:NMC1180 or ngo:NGO1894 or ngk:NGK_1961 or sgq:SGLAD_v1c04160 or plh:VT85_23895

16. S-Adenosyl-L-homocysteine homocysteinylribohydrolase, EC 3.2.2.9
   H2O + S-Adenosyl-homocysteine <-> S-Ribosylhomocysteine + Adenine  (cytosol)
   Genes: ngo:NGO0345

17. 5'-methylthioadenosine nucleosidase, EC 3.2.2.16, 3.2.2.9
   H2O + 5-Methylthioadenosine <-> 5-Methylthio-D-ribose + Adenine  (cytosol)
   Genes: ngo:NGO0345

18. S-(5-deoxy-D-ribos-5-yl)-L-homocysteine homocysteine-lyase[(4S)-4,5-dihydroxypentan-2,3-dione-forming], EC 4.4.1.21
   S-Ribosylhomocysteine -> N-(3-Oxododecanoyl)homoserine lactone + Homocysteine  (cytosol)
   Genes: ngo:NGO2102

19. Serine Acetyltransferase, EC 2.3.1.30
   Acetyl-CoA + L-Serine <-> CoA + O-Acetyl-L-serine  (cytosol)
   Genes: ngo:NGO1423 or prl:BCB70_09555

20. L-Serine hydro-lyase (deaminating), EC 4.3.1.17
   L-Serine <-> Dehydroalanine + H2O  (cytosol)
   Genes: ngk:NGK_2503

21. Putrescine Aminopropyltransferase, EC 2.5.1.16
   Putrescine + S-Adenosylmethioninamine <-> 5-Methylthioadenosine + Spermidine + H+  (cytosol)
   Genes: ngo:NGO0435 or afw:Anae109_1613 or llu:AKJ09_03320

22. S-Adenosylmethioninamine:Spermidine 3-Aminopropyltransferase, EC 2.5.1.16, 2.5.1.22
   Spermine + H+ + 5-Methylthioadenosine <-> Spermidine + S-Adenosylmethioninamine  (cytosol)
   Genes: ngo:NGO0435 or afw:Anae109_1613 or llu:AKJ09_03320

Genes: pfla:Pflav_073950, ngk:NGK_0494, salo:EF888_15515, ngo:NGO0435, afw:Anae109_1613, llu:AKJ09_03320, ngk:NGK_0866, mcub:MCBB_1047, tas:TASI_1417, ngo:NGO1795, ngo:NGO1209, azi:AzCIB_0130, ngk:NGK_2249, ngk:NGK_0932, mani:DP067_03585, ngk:NGK_0450, ngo:NGO0365, amij:EQM06_00700, ngk:NGK_1962, nmc:NMC1180, ngo:NGO1894, ngk:NGK_1961, sgq:SGLAD_v1c04160, plh:VT85_23895, ngk:NGK_0546, ngk:NGK_0025, ngo:NGO1329, ngo:NGO0928, ngo:NGO1423, prl:BCB70_09555, bri:FDF13_08965, ngk:NGK_1713, ngk:NGK_0150, ngo:NGO2102, ngk:NGK_2503, ngo:NGO0345